# Phosphotransferase system (PTS) - Bacillus subtilis subsp. subtilis BAB-1
KEGG pathway bsy02060
Organism: Bacillus subtilis subsp. subtilis BAB-1 (Prokaryotes > Bacteria > Bacilli > Bacillus)
Derived from the reference map by orthology, which does not show that the pathway is active here.
Class: Environmental Information Processing > Membrane transport

## Interactions and regulation (reference wiring, genes placed by orthology)
I653_07150 [ptsI] activates I653_07145 [ptsH] by phosphorylation.
I653_07145 [ptsH] activates I653_19700 [crr]/I653_10595 [crr], I653_03865 [nagE], I653_01140 [gamP], I653_18850 [scrA]/I653_18655 [scrA]/I653_00850 [scrA], I653_19245 [bglF], the complex of I653_03905 [treB] + I653_19700 [crr]/I653_10595 [crr], the complex of I653_02930 [celB]/I653_18840 [celB]/I653_18940 [celB] + I653_02920 [celA]/I653_18945 [celA] + I653_02925 [celC]/I653_18935 [celC], I653_02030 [cmtB]/I653_02025 [mtlA], the complex of I653_12830 [levG] + I653_12835 [levF] + I653_12840 [levE] + I653_12845 [levD], I653_07140 [ptsG] and I653_06125 [manP] by phosphorylation.
I653_19700 [crr]/I653_10595 [crr] is linked to D-Glucose 6-phosphate (relation type not given).
I653_07140 [ptsG] is linked to D-Glucose 6-phosphate (relation type not given).
I653_03865 [nagE] is linked to N-Acetyl-D-glucosamine 6-phosphate (relation type not given).
I653_19700 [crr]/I653_10595 [crr] is linked to Maltose 6'-phosphate/D-Glucose 6-phosphate (relation type not given).
The complex of I653_12830 [levG] + I653_12835 [levF] + I653_12840 [levE] + I653_12845 [levD] is linked to D-Fructose 1-phosphate (relation type not given).
I653_19245 [bglF] is linked to Arbutin 6-phosphate/Salicin 6-phosphate (relation type not given).
I653_18850 [scrA]/I653_18655 [scrA]/I653_00850 [scrA] is linked to Sucrose 6-phosphate (relation type not given).
I653_01140 [gamP] is linked to D-Glucosamine 6-phosphate (relation type not given).
I653_19700 [crr]/I653_10595 [crr] is linked to Arbutin 6-phosphate/Salicin 6-phosphate/6-Phospho-beta-D-glucosyl-(1,4)-D-glucose (relation type not given).
I653_19700 [crr]/I653_10595 [crr] is linked to N-Acetylmuramic acid 6-phosphate (relation type not given).
The complex of I653_03905 [treB] + I653_19700 [crr]/I653_10595 [crr] is linked to alpha,alpha'-Trehalose 6-phosphate (relation type not given).
I653_06125 [manP] activates D-Mannose 6-phosphate by phosphorylation.
I653_02030 [cmtB]/I653_02025 [mtlA] is linked to D-Mannitol 1-phosphate (relation type not given).
The complex of I653_02930 [celB]/I653_18840 [celB]/I653_18940 [celB] + I653_02920 [celA]/I653_18945 [celA] + I653_02925 [celC]/I653_18935 [celC] is linked to N,N'-Diacetylchitobiose 6'-phosphate/6-Phospho-beta-D-glucosyl-(1,4)-D-glucose (relation type not given).
I653_07145 [ptsH] activates I653_07390 [fruA] by phosphorylation.
D-Glucose is linked to I653_19700 [crr]/I653_10595 [crr] (relation type not given).
I653_07385 [fruK] is linked to beta-D-Fructose 1,6-bisphosphate (relation type not given).
N-Acetyl-D-glucosamine is linked to I653_03865 [nagE] (relation type not given).
Maltose/D-Glucose is linked to I653_19700 [crr]/I653_10595 [crr] (relation type not given).
D-Glucose/D-Glucoside is linked to I653_07140 [ptsG] (relation type not given).
D-Fructose is linked to the complex of I653_12830 [levG] + I653_12835 [levF] + I653_12840 [levE] + I653_12845 [levD] (relation type not given).
D-Glucosamine is linked to I653_01140 [gamP] (relation type not given).
Sucrose is linked to I653_18850 [scrA]/I653_18655 [scrA]/I653_00850 [scrA] (relation type not given).
Arbutin/Salicin is linked to I653_19245 [bglF] (relation type not given).
Arbutin/Salicin/Cellobiose is linked to I653_19700 [crr]/I653_10595 [crr] (relation type not given).
alpha,alpha-Trehalose is linked to the complex of I653_03905 [treB] + I653_19700 [crr]/I653_10595 [crr] (relation type not given).
N-Acetylmuramate is linked to I653_19700 [crr]/I653_10595 [crr] (relation type not given).
Mannitol is linked to I653_02030 [cmtB]/I653_02025 [mtlA] (relation type not given).
D-Mannose activates I653_06125 [manP] by phosphorylation.
Cellobiose/Chitobiose is linked to the complex of I653_02930 [celB]/I653_18840 [celB]/I653_18940 [celB] + I653_02920 [celA]/I653_18945 [celA] + I653_02925 [celC]/I653_18935 [celC] (relation type not given).

## Genes
I653_07150: phosphoenolpyruvate-protein phosphotransferase [K08483; EC 2.7.3.9]
I653_07145: phosphocarrier protein HPr [K02784]
I653_07140: PTS system glucose-specific transporter subunit IICBA [K20118; EC 2.7.1.199]
I653_19700: putative phosphotransferase system enzyme IIA component [K02777; EC 2.7.1.-]
I653_10595: putative phosphotransferase system enzyme IIA component [K02777; EC 2.7.1.-]
I653_03865: phosphotransferase system (PTS) N-acetylglucosamine-specific enzyme IICB component [K02804; EC 2.7.1.193]
I653_01140: PTS system glucosamine-specific transporter [K02765; EC 2.7.1.-]
I653_18850: negative regulator of SacY [K02810; EC 2.7.1.211]
I653_18655: PTS system sucrose-specific transporter subuits IIBC [K02810; EC 2.7.1.211]
I653_00850: hypothetical protein [K02810; EC 2.7.1.211]
I653_19245: PTS beta-glucoside-specific transporter subunit IIBCA [K02757; EC 2.7.1.-]
I653_04110: PTS system alpha-glucoside-specific transporter subunit IICB [K02750; EC 2.7.1.208, 2.7.1.-]
I653_03905: PTS system trehalose-specific transporter subunits IIBC [K02819; EC 2.7.1.201]
I653_06125: PTS system mannose-specific transporter subunits IIBCA [K25814; EC 2.7.1.191]
I653_02030: PTS system mannitol-specific transporter subunit IIA [K02798; EC 2.7.1.197]
I653_02025: hypothetical protein [K02800; EC 2.7.1.197]
I653_02925: Oligo-beta-mannoside-specific phosphotransferase enzyme IIA component [K02759; EC 2.7.1.196, 2.7.1.205]
I653_18935: phosphotransferase system (PTS) lichenan-specific enzyme IIA component [K02759; EC 2.7.1.196, 2.7.1.205]
I653_02920: cellobiose-specific phosphotransferase enzyme IIB component [K02760; EC 2.7.1.196, 2.7.1.205]
I653_18945: PTS system lichenan-specific transporter [K02760; EC 2.7.1.196, 2.7.1.205]
I653_02930: Oligo-beta-mannoside permease IIC component [K02761]
I653_18840: putative phosphotransferase system enzyme IIC permease component [K02761]
I653_18940: phosphotransferase system (PTS) lichenan-specific enzyme IIC component [K02761]
I653_12845: PTS system fructose-specific transporter subunit IIA [K11194; EC 2.7.1.202]
I653_12840: phosphotransferase system (PTS) fructose-specific enzyme IIB component [K11195; EC 2.7.1.202]
I653_12835: PTS system mannose-specific transporter subunit IIC [K11196]
I653_12830: phosphotransferase system (PTS) fructose-specific enzyme IID component [K02771]
I653_07390: phosphotransferase system (PTS) fructose-specific enzyme IIABC component [K02770; EC 2.7.1.202]
I653_07385: fructose-1-phosphate kinase [K00882; EC 2.7.1.56]
